AGORA2 Streptococcus parasanguinis SK236: Purine catabolism
Organism: Streptococcus parasanguinis SK236
16 reactions and 20 genes.

1. 5aizc decarboxylase, EC 4.1.1.21
   5-amino-1-(5-phospho-D-ribosyl)imidazole-4-carboxylate + H+ → 5-amino-1-(5-phospho-D-ribosyl)imidazole + CO2  (cytosol)
   Genes: (HMPREF9962_RS09480 and HMPREF9962_RS09475) or HMPREF9962_RS09475 or HMPREF9962_RS09480

2. 5-Hydroxyisourate amidohydrolase
   5-Hydroxyisourate + H2O ⇌ 5-Hydroxy-2-oxo-4-ureido-2,5-dihydro-1H-imidazole-5-carboxylate + H+  (cytosol)
   Genes: HMPREF9962_RS02490 or WP_003011807.1

3. Adenosine Deaminase, EC 3.5.4.4
   Adenosine + H2O + H+ → Inosine + Ammonium  (cytosol)
   Genes: HMPREF9962_RS00670 or WP_003011183.1

4. Purine-Nucleoside Phosphorylase (Inosine), EC 2.4.2.1, 2.4.2.15
   Inosine + phosphate ⇌ Hypoxanthine + alpha-D-Ribose 1-phosphate  (cytosol)
   Genes: (HMPREF9962_RS02555 or HMPREF9962_RS02570) or (WP_003011692.1 or WP_003011798.1)

5. Purine-Nucleoside Phosphorylase (Deoxyinosine), EC 2.4.2.1, 2.4.2.4
   Deoxyinosine + phosphate ⇌ 2-Deoxy-D-ribose 1-phosphate + Hypoxanthine  (cytosol)
   Genes: (HMPREF9962_RS02555 or HMPREF9962_RS02570) or (WP_003011692.1 or WP_003011798.1)

6. Purine-Nucleoside Phosphorylase (Deoxyadenosine), EC 2.4.2.1
   2-deoxyadenosine + phosphate ⇌ 2-Deoxy-D-ribose 1-phosphate + Adenine  (cytosol)
   Genes: (HMPREF9962_RS02570 or HMPREF9962_RS02555) or (WP_003011798.1 or WP_003011692.1)

7. Purine-Nucleoside Phosphorylase (Deoxyguanosine), EC 2.4.2.1, 2.4.2.4
   Deoxyguanosine + phosphate ⇌ 2-Deoxy-D-ribose 1-phosphate + Guanine  (cytosol)
   Genes: (HMPREF9962_RS02555 or HMPREF9962_RS02570) or (WP_003011692.1 or WP_003011798.1)

8. Guanine Deaminase, EC 3.5.4.3
   Guanine + H2O + H+ → Ammonium + Xanthine  (cytosol)
   Genes: WP_003011183.1 or HMPREF9962_RS00670

9. xanthine phosphoribosyltransferase, EC 2.4.2.22, 2.4.2.8
   5-Phospho-alpha-D-ribose 1-diphosphate + Xanthine → Diphosphate + Xanthosine 5-phosphate  (cytosol)
   Genes: HMPREF9962_RS00030 or (HMPREF9962_RS02185 or WP_003001484.1)

10. Xanthine:NAD+ Oxidoreductase, EC 1.17.1.4
   H2O + NAD+ + Xanthine → H+ + NADH + Urate  (cytosol)
   Genes: unknown gene and (HMPREF9962_RS05930 or HMPREF9962_RS05915) and unknown gene

11. Urate-3-ribonucleoside:orthophosphate D-ribosyltransferase
   phosphate + Urate-3-ribonucleoside ⇌ alpha-D-Ribose 1-phosphate + Urate  (cytosol)
   Genes: HMPREF9962_RS01370 or WP_003011373.1

12. Purine nucleoside:orthophosphate ribosyltransferase
   Nebularine + phosphate ⇌ Purine + alpha-D-Ribose 1-phosphate  (cytosol)
   Genes: WP_003011798.1 or WP_003011692.1

13. Purine-Nucleoside Phosphorylase (Guanosine), EC 2.4.2.1, 2.4.2.15
   Guanosine + phosphate ⇌ Guanine + alpha-D-Ribose 1-phosphate  (cytosol)
   Genes: (HMPREF9962_RS02570 or HMPREF9962_RS02555) or (WP_003011798.1 or WP_003011692.1)

14. Allantoate amidinohydrolase, EC 3.5.3.4
   allantoate + H2O ⇌ (-)-Ureidoglycolate + Urea  (cytosol)
   Genes: WP_003013045.1

15. Ureidoglycine aminohydrolase, EC 3.5.3.26
   H2O + Ureidoglycine ⇌ Ammonium + (-)-Ureidoglycolate  (cytosol)
   Genes: WP_003011725.1 or HMPREF9962_RS02095

16. 5-Ureido-4-imidazole carboxylate hydrolase
   5-Ureido-4-imidazole carboxylate + H2O + 2 H+ ⇌ 4-Amino-5-imidazolecarboxylic acid + CO2 + Ammonium  (cytosol)
   Genes: HMPREF9962_RS02095 or WP_003011725.1

Genes: HMPREF9962_RS09480, HMPREF9962_RS09475, HMPREF9962_RS02490, WP_003011807.1, HMPREF9962_RS00670, WP_003011183.1, WP_003013045.1, WP_003011798.1, WP_003011692.1, HMPREF9962_RS02570, HMPREF9962_RS02555, HMPREF9962_RS02095, WP_003011725.1, HMPREF9962_RS01370, WP_003011373.1, HMPREF9962_RS00030, HMPREF9962_RS02185, WP_003001484.1, HMPREF9962_RS05930, HMPREF9962_RS05915